Group XIIA secretory phospholipase A2 (gene PLA2G12A, UniProt Q9BZM1, HMDBP00067, locus 4q25); also called GXII sPLA2, Phosphatidylcholine 2-acylhydrolase 12A, sPLA2-XII (part 1 of 10)

Organism: Homo sapiens
EC: 3.1.1.4
Location: Cytoplasm; Secreted
General function: Involved in phospholipase A2 activity
Specific function: PA2 catalyzes the calcium-dependent hydrolysis of the 2-acyl groups in 3-sn-phosphoglycerides. Does not exhibit detectable activity toward sn-2-arachidonoyl- or linoleoyl-phosphatidylcholine or -phosphatidylethanolamine.
Domains: PLA2G12 (PF06951)

Reactions:
Phosphatidylcholine + Water = 1-acylglycerophosphocholine + a carboxylate (experimental data)
Phosphatidylcholine + Water = 1-Acyl-sn-glycero-3-phosphocholine + Fatty acid (experimental data; R01315)
Phosphatidylcholine + Water = 1-Acyl-sn-glycero-3-phosphocholine + Arachidonic acid (experimental data; R01317)
Phosphatidylethanolamine + Water = 1-Acyl-sn-glycero-3-phosphoethanolamine + Fatty acid (experimental data; R02053)
Phosphatidylcholine + Water = 1-Acyl-sn-glycero-3-phosphocholine + Linoleic acid (experimental data; R07064)
O-1-Alk-1-enyl-2-acyl-sn-glycero-3-phosphoethanolamine + Water = 1-(1-Alkenyl)-sn-glycero-3-phosphoethanolamine + Carboxylate (experimental data; R07379)
1-Radyl-2-acyl-sn-glycero-3-phosphocholine + Water = 1-Organyl-2-lyso-sn-glycero-3-phosphocholine + Carboxylate (experimental data; R07387)
Phosphatidylcholine + Water = 1-Acyl-sn-glycero-3-phosphocholine + alpha-Linolenic acid (experimental data; R07859)

Pathways:
alpha-Linolenic acid metabolism (map00592); Arachidonic acid metabolism (map00590); Ether lipid metabolism (map00565); Fat digestion and absorption (map04975); Glycerophospholipid metabolism (map00564); Linoleic acid metabolism (map00591); Pancreatic secretion (map04972); Vascular smooth muscle contraction (map04270)

Associated metabolites:
PC(16:0/16:0); PC(18:1(9Z)/18:1(9Z)); PC(14:0/14:0); PC(14:0/14:1(9Z)); PC(14:0/15:0); PC(14:0/16:0); PC(14:0/16:1(9Z)); PC(14:0/18:0); PC(14:0/18:1(11Z)); PC(14:0/18:1(9Z)); PC(14:0/18:2(9Z,12Z)); PC(14:0/18:3(6Z,9Z,12Z)); PC(14:0/18:3(9Z,12Z,15Z)); PC(14:0/18:4(6Z,9Z,12Z,15Z)); PC(14:0/20:0); PC(14:0/20:1(11Z)); PC(14:0/20:2(11Z,14Z)); PC(14:0/20:3(5Z,8Z,11Z)); PC(14:0/20:3(8Z,11Z,14Z)); PC(14:0/20:4(5Z,8Z,11Z,14Z)); PC(14:0/20:4(8Z,11Z,14Z,17Z)); PC(14:0/20:5(5Z,8Z,11Z,14Z,17Z)); PC(14:0/22:0); PC(14:0/22:1(13Z)); PC(14:0/22:2(13Z,16Z)); PC(14:0/22:4(7Z,10Z,13Z,16Z)); PC(14:0/22:5(4Z,7Z,10Z,13Z,16Z)); PC(14:0/22:5(7Z,10Z,13Z,16Z,19Z)); PC(14:0/22:6(4Z,7Z,10Z,13Z,16Z,19Z)); PC(14:0/24:0); PC(14:0/24:1(15Z)); PC(14:0/P-16:0); PC(14:0/P-18:0); PC(14:0/P-18:1(11Z)); PC(14:0/P-18:1(9Z)); PC(14:1(9Z)/14:0); PC(14:1(9Z)/14:1(9Z)); PC(14:1(9Z)/15:0); PC(14:1(9Z)/16:0); PC(14:1(9Z)/16:1(9Z)); PC(14:1(9Z)/18:0); PC(14:1(9Z)/18:1(11Z)); PC(14:1(9Z)/18:1(9Z)); PC(14:1(9Z)/18:2(9Z,12Z)); PC(14:1(9Z)/18:3(6Z,9Z,12Z)); PC(14:1(9Z)/18:3(9Z,12Z,15Z)); PC(14:1(9Z)/18:4(6Z,9Z,12Z,15Z)); PC(14:1(9Z)/20:0); PC(14:1(9Z)/20:1(11Z)); PC(14:1(9Z)/20:2(11Z,14Z)); PC(14:1(9Z)/20:3(5Z,8Z,11Z)); PC(14:1(9Z)/20:3(8Z,11Z,14Z)); PC(14:1(9Z)/20:4(5Z,8Z,11Z,14Z)); PC(14:1(9Z)/20:4(8Z,11Z,14Z,17Z)); PC(14:1(9Z)/20:5(5Z,8Z,11Z,14Z,17Z)); PC(14:1(9Z)/22:0); PC(14:1(9Z)/22:1(13Z)); PC(14:1(9Z)/22:2(13Z,16Z)); PC(14:1(9Z)/22:4(7Z,10Z,13Z,16Z)); PC(14:1(9Z)/22:5(4Z,7Z,10Z,13Z,16Z)); PC(14:1(9Z)/22:5(7Z,10Z,13Z,16Z,19Z)); PC(14:1(9Z)/22:6(4Z,7Z,10Z,13Z,16Z,19Z)); PC(14:1(9Z)/24:0); PC(14:1(9Z)/24:1(15Z)); PC(14:1(9Z)/P-16:0); PC(14:1(9Z)/P-18:0); PC(14:1(9Z)/P-18:1(11Z)); PC(14:1(9Z)/P-18:1(9Z)); PC(15:0/14:0); PC(15:0/14:1(9Z)); PC(15:0/15:0); PC(15:0/16:0); PC(15:0/16:1(9Z)); PC(15:0/18:0); PC(15:0/18:1(11Z)); PC(15:0/18:1(9Z)); PC(15:0/18:2(9Z,12Z)); PC(15:0/18:3(6Z,9Z,12Z)); PC(15:0/18:3(9Z,12Z,15Z)); PC(15:0/18:4(6Z,9Z,12Z,15Z)); PC(15:0/20:0); PC(15:0/20:1(11Z)); PC(15:0/20:2(11Z,14Z)); PC(15:0/20:3(5Z,8Z,11Z)); PC(15:0/20:3(8Z,11Z,14Z)); PC(15:0/20:4(5Z,8Z,11Z,14Z)); PC(15:0/20:4(8Z,11Z,14Z,17Z)); PC(15:0/20:5(5Z,8Z,11Z,14Z,17Z)); PC(15:0/22:1(13Z)); PC(15:0/22:0); PC(15:0/22:2(13Z,16Z)); PC(15:0/22:4(7Z,10Z,13Z,16Z)); PC(15:0/22:5(4Z,7Z,10Z,13Z,16Z)); PC(15:0/22:5(7Z,10Z,13Z,16Z,19Z)); PC(15:0/22:6(4Z,7Z,10Z,13Z,16Z,19Z)); PC(15:0/24:0); PC(15:0/24:1(15Z)); PC(15:0/P-16:0); PC(15:0/P-18:0); PC(15:0/P-18:1(11Z)); PC(15:0/P-18:1(9Z)); PC(16:0/14:0); PC(16:0/14:1(9Z)); PC(16:0/15:0); PC(16:0/16:1(9Z)); PC(16:0/18:0); PC(16:0/18:1(11Z)); PC(16:0/18:1(9Z)); PC(16:0/18:2(9Z,12Z)); PC(16:0/18:3(6Z,9Z,12Z)); PC(16:0/18:3(9Z,12Z,15Z)); PC(16:0/18:4(6Z,9Z,12Z,15Z)); PC(16:0/20:0); PC(16:0/20:1(11Z)); PC(16:0/20:2(11Z,14Z)); PC(16:0/20:3(5Z,8Z,11Z)); PC(16:0/20:3(8Z,11Z,14Z)); PC(16:0/20:4(5Z,8Z,11Z,14Z)); PC(16:0/20:4(8Z,11Z,14Z,17Z)); PC(16:0/20:5(5Z,8Z,11Z,14Z,17Z)); PC(16:0/22:0); PC(16:0/22:1(13Z)); PC(16:0/22:2(13Z,16Z)); PC(16:0/22:4(7Z,10Z,13Z,16Z)); PC(16:0/22:5(4Z,7Z,10Z,13Z,16Z)); PC(16:0/22:5(7Z,10Z,13Z,16Z,19Z)); PC(16:0/22:6(4Z,7Z,10Z,13Z,16Z,19Z)); PC(16:0/24:0); PC(16:0/24:1(15Z)); PC(16:0/P-16:0); PC(16:0/P-18:0); PC(16:0/P-18:1(11Z)); PC(16:0/P-18:1(9Z)); PC(16:1(9Z)/14:0); PC(16:1(9Z)/14:1(9Z)); PC(16:1(9Z)/15:0); PC(16:1(9Z)/16:0); PC(16:1(9Z)/16:1(9Z)); PC(16:1(9Z)/18:0); PC(16:1(9Z)/18:1(11Z)); PC(16:1(9Z)/18:1(9Z)); PC(16:1(9Z)/18:2(9Z,12Z)); PC(16:1(9Z)/18:3(6Z,9Z,12Z)); PC(16:1(9Z)/18:3(9Z,12Z,15Z)); PC(16:1(9Z)/18:4(6Z,9Z,12Z,15Z)); PC(16:1(9Z)/20:0); PC(16:1(9Z)/20:1(11Z)); PC(16:1(9Z)/20:2(11Z,14Z)); PC(16:1(9Z)/20:3(5Z,8Z,11Z)); PC(16:1(9Z)/20:3(8Z,11Z,14Z)); PC(16:1(9Z)/20:4(5Z,8Z,11Z,14Z)); PC(16:1(9Z)/20:4(8Z,11Z,14Z,17Z)); PC(16:1(9Z)/20:5(5Z,8Z,11Z,14Z,17Z)); PC(16:1(9Z)/22:0); PC(16:1(9Z)/22:1(13Z)); PC(16:1(9Z)/22:2(13Z,16Z)); PC(16:1(9Z)/22:4(7Z,10Z,13Z,16Z)); PC(16:1(9Z)/22:5(4Z,7Z,10Z,13Z,16Z)); PC(16:1(9Z)/22:6(4Z,7Z,10Z,13Z,16Z,19Z)); PC(16:1(9Z)/22:5(7Z,10Z,13Z,16Z,19Z)); PC(16:1(9Z)/24:0); PC(16:1(9Z)/24:1(15Z)); PC(16:1(9Z)/P-16:0); PC(16:1(9Z)/P-18:0); PC(16:1(9Z)/P-18:1(11Z)); PC(16:1(9Z)/P-18:1(9Z)); PC(18:0/14:0); PC(18:0/14:1(9Z)); PC(18:0/15:0); PC(18:0/16:0); PC(18:0/16:1(9Z)); PC(18:0/18:0); PC(18:0/18:1(11Z)); PC(18:0/18:1(9Z)); PC(18:0/18:2(9Z,12Z)); PC(18:0/18:3(6Z,9Z,12Z)); PC(18:0/18:3(9Z,12Z,15Z)); PC(18:0/18:4(6Z,9Z,12Z,15Z)); PC(18:0/20:0); PC(18:0/20:1(11Z)); PC(18:0/20:2(11Z,14Z)); PC(18:0/20:3(5Z,8Z,11Z)); PC(18:0/20:3(8Z,11Z,14Z)); PC(18:0/20:4(5Z,8Z,11Z,14Z)); PC(18:0/20:4(8Z,11Z,14Z,17Z)); PC(18:0/20:5(5Z,8Z,11Z,14Z,17Z)); PC(18:0/22:0); PC(18:0/22:1(13Z)); PC(18:0/22:2(13Z,16Z)); PC(18:0/22:4(7Z,10Z,13Z,16Z)); PC(18:0/22:5(4Z,7Z,10Z,13Z,16Z)); PC(18:0/22:5(7Z,10Z,13Z,16Z,19Z)); PC(18:0/22:6(4Z,7Z,10Z,13Z,16Z,19Z)); PC(18:0/24:0); PC(18:0/24:1(15Z)); PC(18:0/P-16:0); PC(18:0/P-18:0); PC(18:0/P-18:1(11Z)); PC(18:0/P-18:1(9Z)); PC(18:1(11Z)/14:0); PC(18:1(11Z)/14:1(9Z)); PC(18:1(11Z)/15:0); PC(18:1(11Z)/16:0); PC(18:1(11Z)/16:1(9Z)); PC(18:1(11Z)/18:0); PC(18:1(11Z)/18:1(11Z)); PC(18:1(11Z)/18:1(9Z)); PC(18:1(11Z)/18:2(9Z,12Z)); PC(18:1(11Z)/18:3(6Z,9Z,12Z)); PC(18:1(11Z)/18:3(9Z,12Z,15Z)); PC(18:1(11Z)/18:4(6Z,9Z,12Z,15Z)); PC(18:1(11Z)/20:0); PC(18:1(11Z)/20:1(11Z)); PC(18:1(11Z)/20:2(11Z,14Z)); PC(18:1(11Z)/20:3(5Z,8Z,11Z)); PC(18:1(11Z)/20:3(8Z,11Z,14Z)); PC(18:1(11Z)/20:4(5Z,8Z,11Z,14Z)); PC(18:1(11Z)/20:4(8Z,11Z,14Z,17Z)); PC(18:1(11Z)/20:5(5Z,8Z,11Z,14Z,17Z)); PC(18:1(11Z)/22:0); PC(18:1(11Z)/22:1(13Z)); PC(18:1(11Z)/22:2(13Z,16Z)); PC(18:1(11Z)/22:4(7Z,10Z,13Z,16Z)); PC(18:1(11Z)/22:5(4Z,7Z,10Z,13Z,16Z)); PC(18:1(11Z)/22:5(7Z,10Z,13Z,16Z,19Z)); PC(18:1(11Z)/22:6(4Z,7Z,10Z,13Z,16Z,19Z)); PC(18:1(11Z)/24:0); PC(18:1(11Z)/24:1(15Z)); PC(18:1(11Z)/P-16:0); PC(18:1(11Z)/P-18:0); PC(18:1(11Z)/P-18:1(11Z)); PC(18:1(11Z)/P-18:1(9Z)); PC(18:1(9Z)/14:0); PC(18:1(9Z)/14:1(9Z)); PC(18:1(9Z)/15:0); PC(18:1(9Z)/16:0); PC(18:1(9Z)/16:1(9Z)); PC(18:1(9Z)/18:0); PC(18:1(9Z)/18:1(11Z)); PC(18:1(9Z)/18:2(9Z,12Z)); PC(18:1(9Z)/18:3(6Z,9Z,12Z)); PC(18:1(9Z)/18:3(9Z,12Z,15Z)); PC(18:1(9Z)/18:4(6Z,9Z,12Z,15Z)); PC(18:1(9Z)/20:0); PC(18:1(9Z)/20:1(11Z)); PC(18:1(9Z)/20:2(11Z,14Z)); PC(18:1(9Z)/20:3(5Z,8Z,11Z)); PC(18:1(9Z)/20:3(8Z,11Z,14Z)); PC(18:1(9Z)/20:4(5Z,8Z,11Z,14Z)); PC(18:1(9Z)/20:4(8Z,11Z,14Z,17Z)); PC(18:1(9Z)/20:5(5Z,8Z,11Z,14Z,17Z)); PC(18:1(9Z)/22:0); PC(18:1(9Z)/22:1(13Z)); PC(18:1(9Z)/22:2(13Z,16Z)); PC(18:1(9Z)/22:4(7Z,10Z,13Z,16Z)); PC(18:1(9Z)/22:5(4Z,7Z,10Z,13Z,16Z)); PC(18:1(9Z)/22:5(7Z,10Z,13Z,16Z,19Z)); PC(18:1(9Z)/22:6(4Z,7Z,10Z,13Z,16Z,19Z)); PC(18:1(9Z)/24:0); PC(18:1(9Z)/24:1(15Z)); PC(18:1(9Z)/P-16:0); PC(18:1(9Z)/P-18:0); PC(18:1(9Z)/P-18:1(11Z)); PC(18:1(9Z)/P-18:1(9Z)); PC(18:2(9Z,12Z)/14:0); PC(18:2(9Z,12Z)/14:1(9Z)); PC(18:2(9Z,12Z)/15:0); PC(18:2(9Z,12Z)/16:0); PC(18:2(9Z,12Z)/16:1(9Z)); PC(18:2(9Z,12Z)/18:0); PC(18:2(9Z,12Z)/18:1(11Z)); PC(18:2(9Z,12Z)/18:1(9Z)); PC(18:2(9Z,12Z)/18:2(9Z,12Z)); PC(18:2(9Z,12Z)/20:3(5Z,8Z,11Z)); PC(18:2(9Z,12Z)/18:3(6Z,9Z,12Z)); PC(18:2(9Z,12Z)/18:3(9Z,12Z,15Z)); PC(18:2(9Z,12Z)/18:4(6Z,9Z,12Z,15Z)); PC(18:2(9Z,12Z)/20:0); PC(18:2(9Z,12Z)/20:1(11Z)); PC(18:2(9Z,12Z)/20:2(11Z,14Z)); PC(18:2(9Z,12Z)/20:3(8Z,11Z,14Z)); PC(18:2(9Z,12Z)/20:4(5Z,8Z,11Z,14Z)); PC(18:2(9Z,12Z)/20:4(8Z,11Z,14Z,17Z)); PC(18:2(9Z,12Z)/20:5(5Z,8Z,11Z,14Z,17Z)); PC(18:2(9Z,12Z)/22:0); PC(18:2(9Z,12Z)/22:1(13Z)); PC(18:2(9Z,12Z)/22:2(13Z,16Z)); PC(18:2(9Z,12Z)/22:4(7Z,10Z,13Z,16Z)); PC(18:2(9Z,12Z)/22:5(4Z,7Z,10Z,13Z,16Z)); PC(18:2(9Z,12Z)/22:5(7Z,10Z,13Z,16Z,19Z)); PC(18:2(9Z,12Z)/22:6(4Z,7Z,10Z,13Z,16Z,19Z)); PC(18:2(9Z,12Z)/24:0); PC(18:2(9Z,12Z)/24:1(15Z)); PC(18:2(9Z,12Z)/P-16:0); PC(18:2(9Z,12Z)/P-18:0); PC(18:2(9Z,12Z)/P-18:1(11Z)); PC(18:2(9Z,12Z)/P-18:1(9Z)); PC(18:3(6Z,9Z,12Z)/14:0); PC(18:3(6Z,9Z,12Z)/14:1(9Z)); PC(18:3(6Z,9Z,12Z)/15:0); PC(18:3(6Z,9Z,12Z)/16:0); PC(18:3(6Z,9Z,12Z)/16:1(9Z)); PC(18:3(6Z,9Z,12Z)/18:0); PC(18:3(6Z,9Z,12Z)/18:1(11Z)); PC(18:3(6Z,9Z,12Z)/18:1(9Z)); PC(18:3(6Z,9Z,12Z)/18:2(9Z,12Z)); PC(18:3(6Z,9Z,12Z)/18:3(6Z,9Z,12Z)); PC(18:3(6Z,9Z,12Z)/18:3(9Z,12Z,15Z)); PC(18:3(6Z,9Z,12Z)/18:4(6Z,9Z,12Z,15Z)); PC(18:3(6Z,9Z,12Z)/20:0); PC(18:3(6Z,9Z,12Z)/20:1(11Z)); PC(18:3(6Z,9Z,12Z)/20:2(11Z,14Z)); PC(18:3(6Z,9Z,12Z)/20:3(5Z,8Z,11Z)); PC(18:3(6Z,9Z,12Z)/20:3(8Z,11Z,14Z)); PC(18:3(6Z,9Z,12Z)/20:4(5Z,8Z,11Z,14Z)); PC(18:3(6Z,9Z,12Z)/20:4(8Z,11Z,14Z,17Z)); PC(18:3(6Z,9Z,12Z)/20:5(5Z,8Z,11Z,14Z,17Z)); PC(18:3(6Z,9Z,12Z)/22:0); PC(18:3(6Z,9Z,12Z)/22:1(13Z)); PC(18:3(6Z,9Z,12Z)/22:2(13Z,16Z)); PC(18:3(6Z,9Z,12Z)/22:4(7Z,10Z,13Z,16Z)); PC(18:3(6Z,9Z,12Z)/22:5(4Z,7Z,10Z,13Z,16Z)); PC(18:3(6Z,9Z,12Z)/22:5(7Z,10Z,13Z,16Z,19Z)); PC(18:3(6Z,9Z,12Z)/22:6(4Z,7Z,10Z,13Z,16Z,19Z)); PC(18:3(6Z,9Z,12Z)/24:0); PC(18:3(6Z,9Z,12Z)/24:1(15Z)); PC(18:3(6Z,9Z,12Z)/P-16:0); PC(18:3(6Z,9Z,12Z)/P-18:0); PC(18:3(6Z,9Z,12Z)/P-18:1(11Z)); PC(18:3(6Z,9Z,12Z)/P-18:1(9Z)); PC(18:3(9Z,12Z,15Z)/14:0); PC(18:3(9Z,12Z,15Z)/14:1(9Z)); PC(18:3(9Z,12Z,15Z)/15:0); PC(18:3(9Z,12Z,15Z)/16:0); PC(18:3(9Z,12Z,15Z)/16:1(9Z)); PC(18:3(9Z,12Z,15Z)/18:0); PC(18:3(9Z,12Z,15Z)/18:1(11Z)); PC(18:3(9Z,12Z,15Z)/18:1(9Z)); PC(18:3(9Z,12Z,15Z)/18:2(9Z,12Z)); PC(18:3(9Z,12Z,15Z)/18:3(6Z,9Z,12Z)); PC(18:3(9Z,12Z,15Z)/18:3(9Z,12Z,15Z)); PC(18:3(9Z,12Z,15Z)/18:4(6Z,9Z,12Z,15Z)); PC(18:3(9Z,12Z,15Z)/20:0); PC(18:3(9Z,12Z,15Z)/20:1(11Z)); PC(18:3(9Z,12Z,15Z)/20:2(11Z,14Z)); PC(18:3(9Z,12Z,15Z)/20:3(5Z,8Z,11Z)); PC(18:3(9Z,12Z,15Z)/20:3(8Z,11Z,14Z)); PC(18:3(9Z,12Z,15Z)/20:4(5Z,8Z,11Z,14Z)); PC(18:3(9Z,12Z,15Z)/20:4(8Z,11Z,14Z,17Z)); PC(18:3(9Z,12Z,15Z)/20:5(5Z,8Z,11Z,14Z,17Z)); PC(18:3(9Z,12Z,15Z)/22:0); PC(18:3(9Z,12Z,15Z)/22:1(13Z)); PC(18:3(9Z,12Z,15Z)/22:2(13Z,16Z)); PC(18:3(9Z,12Z,15Z)/22:4(7Z,10Z,13Z,16Z)); PC(18:3(9Z,12Z,15Z)/22:5(4Z,7Z,10Z,13Z,16Z)); PC(18:3(9Z,12Z,15Z)/22:5(7Z,10Z,13Z,16Z,19Z)); PC(18:3(9Z,12Z,15Z)/22:6(4Z,7Z,10Z,13Z,16Z,19Z)); PC(18:3(9Z,12Z,15Z)/24:0); PC(18:3(9Z,12Z,15Z)/24:1(15Z)); PC(18:3(9Z,12Z,15Z)/P-16:0); PC(18:3(9Z,12Z,15Z)/P-18:0); PC(18:3(9Z,12Z,15Z)/P-18:1(11Z)); PC(18:3(9Z,12Z,15Z)/P-18:1(9Z)); PC(18:4(6Z,9Z,12Z,15Z)/14:0); PC(18:4(6Z,9Z,12Z,15Z)/14:1(9Z)); PC(18:4(6Z,9Z,12Z,15Z)/15:0); PC(18:4(6Z,9Z,12Z,15Z)/16:0); PC(18:4(6Z,9Z,12Z,15Z)/16:1(9Z)); PC(18:4(6Z,9Z,12Z,15Z)/18:0); PC(18:4(6Z,9Z,12Z,15Z)/18:1(11Z)); PC(18:4(6Z,9Z,12Z,15Z)/18:1(9Z)); PC(18:4(6Z,9Z,12Z,15Z)/18:2(9Z,12Z)); PC(18:4(6Z,9Z,12Z,15Z)/18:3(6Z,9Z,12Z)); PC(18:4(6Z,9Z,12Z,15Z)/18:3(9Z,12Z,15Z)); PC(18:4(6Z,9Z,12Z,15Z)/18:4(6Z,9Z,12Z,15Z)); PC(18:4(6Z,9Z,12Z,15Z)/20:0); PC(18:4(6Z,9Z,12Z,15Z)/20:1(11Z)); PC(18:4(6Z,9Z,12Z,15Z)/20:2(11Z,14Z)); PC(18:4(6Z,9Z,12Z,15Z)/20:3(5Z,8Z,11Z)); PC(18:4(6Z,9Z,12Z,15Z)/20:3(8Z,11Z,14Z)); PC(18:4(6Z,9Z,12Z,15Z)/20:4(5Z,8Z,11Z,14Z)); PC(18:4(6Z,9Z,12Z,15Z)/20:4(8Z,11Z,14Z,17Z)); PC(18:4(6Z,9Z,12Z,15Z)/20:5(5Z,8Z,11Z,14Z,17Z)); PC(18:4(6Z,9Z,12Z,15Z)/22:0); PC(18:4(6Z,9Z,12Z,15Z)/22:1(13Z)); PC(18:4(6Z,9Z,12Z,15Z)/22:2(13Z,16Z)); PC(18:4(6Z,9Z,12Z,15Z)/22:4(7Z,10Z,13Z,16Z)); PC(18:4(6Z,9Z,12Z,15Z)/22:5(4Z,7Z,10Z,13Z,16Z)); PC(18:4(6Z,9Z,12Z,15Z)/22:5(7Z,10Z,13Z,16Z,19Z)); PC(18:4(6Z,9Z,12Z,15Z)/22:6(4Z,7Z,10Z,13Z,16Z,19Z)); PC(18:4(6Z,9Z,12Z,15Z)/24:0); PC(18:4(6Z,9Z,12Z,15Z)/24:1(15Z)); PC(18:4(6Z,9Z,12Z,15Z)/P-16:0); PC(18:4(6Z,9Z,12Z,15Z)/P-18:0); PC(18:4(6Z,9Z,12Z,15Z)/P-18:1(11Z)); PC(18:4(6Z,9Z,12Z,15Z)/P-18:1(9Z)); PC(20:0/14:0); PC(20:0/14:1(9Z)); PC(20:0/15:0); PC(20:0/16:0); PC(20:0/16:1(9Z)); PC(20:0/18:0); PC(20:0/18:1(11Z)); PC(20:0/18:1(9Z)); PC(20:0/18:2(9Z,12Z)); PC(20:0/18:3(6Z,9Z,12Z)); PC(20:0/18:3(9Z,12Z,15Z)); PC(20:0/18:4(6Z,9Z,12Z,15Z)); PC(20:0/20:0); PC(20:0/20:1(11Z)); PC(20:0/20:2(11Z,14Z)); PC(20:0/20:3(5Z,8Z,11Z)); PC(20:0/20:3(8Z,11Z,14Z)); PC(20:0/20:4(5Z,8Z,11Z,14Z)); PC(20:0/20:4(8Z,11Z,14Z,17Z)); PC(20:0/20:5(5Z,8Z,11Z,14Z,17Z)); PC(20:0/22:0); PC(20:0/22:1(13Z)); PC(20:0/22:2(13Z,16Z)); PC(20:0/22:4(7Z,10Z,13Z,16Z)); PC(20:0/22:5(4Z,7Z,10Z,13Z,16Z)); PC(20:0/22:5(7Z,10Z,13Z,16Z,19Z)); PC(20:0/22:6(4Z,7Z,10Z,13Z,16Z,19Z)); PC(20:0/24:0); PC(20:0/24:1(15Z)); PC(20:0/P-16:0); PC(20:0/P-18:0); PC(20:0/P-18:1(11Z)); PC(20:0/P-18:1(9Z)); PC(20:1(11Z)/14:0); PC(20:1(11Z)/14:1(9Z)); PC(20:1(11Z)/15:0); PC(20:1(11Z)/16:0); PC(20:1(11Z)/16:1(9Z)); PC(20:1(11Z)/18:0); PC(20:1(11Z)/18:1(11Z)); PC(20:1(11Z)/18:1(9Z)); PC(20:1(11Z)/18:2(9Z,12Z)); PC(20:1(11Z)/18:3(6Z,9Z,12Z)); PC(20:1(11Z)/18:3(9Z,12Z,15Z)); PC(20:1(11Z)/18:4(6Z,9Z,12Z,15Z)); PC(20:1(11Z)/20:0); PC(20:1(11Z)/20:1(11Z)); PC(20:1(11Z)/20:2(11Z,14Z)); PC(20:1(11Z)/20:3(5Z,8Z,11Z)); PC(20:1(11Z)/20:3(8Z,11Z,14Z)); PC(20:1(11Z)/20:4(5Z,8Z,11Z,14Z)); PC(20:1(11Z)/20:4(8Z,11Z,14Z,17Z)); PC(20:1(11Z)/20:5(5Z,8Z,11Z,14Z,17Z)); PC(20:1(11Z)/22:0); PC(20:1(11Z)/22:1(13Z)); PC(20:1(11Z)/22:2(13Z,16Z)); PC(20:1(11Z)/22:4(7Z,10Z,13Z,16Z)); PC(20:1(11Z)/22:5(4Z,7Z,10Z,13Z,16Z)); PC(20:1(11Z)/22:5(7Z,10Z,13Z,16Z,19Z)); PC(20:1(11Z)/22:6(4Z,7Z,10Z,13Z,16Z,19Z)); PC(20:1(11Z)/24:0); PC(20:1(11Z)/24:1(15Z)); PC(20:1(11Z)/P-16:0); PC(20:1(11Z)/P-18:0); PC(20:1(11Z)/P-18:1(11Z)); PC(20:1(11Z)/P-18:1(9Z)); PC(20:2(11Z,14Z)/14:0); PC(20:2(11Z,14Z)/14:1(9Z)); PC(20:2(11Z,14Z)/15:0); PC(20:2(11Z,14Z)/16:0); PC(20:2(11Z,14Z)/16:1(9Z)); PC(20:2(11Z,14Z)/18:0); PC(20:2(11Z,14Z)/18:1(11Z)); PC(20:2(11Z,14Z)/18:1(9Z)); PC(20:2(11Z,14Z)/18:2(9Z,12Z)); PC(20:2(11Z,14Z)/18:3(6Z,9Z,12Z)); PC(20:2(11Z,14Z)/18:3(9Z,12Z,15Z)); PC(20:2(11Z,14Z)/18:4(6Z,9Z,12Z,15Z)); PC(20:2(11Z,14Z)/20:0); PC(20:2(11Z,14Z)/20:1(11Z)); PC(20:2(11Z,14Z)/20:2(11Z,14Z)); PC(20:2(11Z,14Z)/20:3(5Z,8Z,11Z)); PC(20:2(11Z,14Z)/20:3(8Z,11Z,14Z)); PC(20:2(11Z,14Z)/20:4(5Z,8Z,11Z,14Z)); PC(20:2(11Z,14Z)/20:4(8Z,11Z,14Z,17Z)); PC(20:2(11Z,14Z)/20:5(5Z,8Z,11Z,14Z,17Z)); PC(20:2(11Z,14Z)/22:0); PC(20:2(11Z,14Z)/22:1(13Z)); PC(20:2(11Z,14Z)/22:2(13Z,16Z)); PC(20:2(11Z,14Z)/22:4(7Z,10Z,13Z,16Z)); PC(20:2(11Z,14Z)/22:5(4Z,7Z,10Z,13Z,16Z)); PC(20:2(11Z,14Z)/22:5(7Z,10Z,13Z,16Z,19Z)); PC(20:2(11Z,14Z)/22:6(4Z,7Z,10Z,13Z,16Z,19Z)); PC(20:2(11Z,14Z)/24:0); PC(20:2(11Z,14Z)/24:1(15Z)); PC(20:2(11Z,14Z)/P-16:0); PC(20:2(11Z,14Z)/P-18:0); PC(20:2(11Z,14Z)/P-18:1(11Z)); PC(20:2(11Z,14Z)/P-18:1(9Z)); PC(20:3(5Z,8Z,11Z)/14:0); PC(20:3(5Z,8Z,11Z)/14:1(9Z)); PC(20:3(5Z,8Z,11Z)/15:0); PC(20:3(5Z,8Z,11Z)/16:0); PC(20:3(5Z,8Z,11Z)/16:1(9Z)); PC(20:3(5Z,8Z,11Z)/18:0); PC(20:3(5Z,8Z,11Z)/18:1(11Z)); PC(20:3(5Z,8Z,11Z)/18:1(9Z)); PC(20:3(5Z,8Z,11Z)/18:2(9Z,12Z)); PC(20:3(5Z,8Z,11Z)/18:3(6Z,9Z,12Z)); PC(20:3(5Z,8Z,11Z)/18:3(9Z,12Z,15Z)); PC(20:3(5Z,8Z,11Z)/18:4(6Z,9Z,12Z,15Z)); PC(20:3(5Z,8Z,11Z)/20:0); PC(20:3(5Z,8Z,11Z)/20:1(11Z)); PC(20:3(5Z,8Z,11Z)/20:2(11Z,14Z)); PC(20:3(5Z,8Z,11Z)/20:3(5Z,8Z,11Z)); PC(20:3(5Z,8Z,11Z)/20:3(8Z,11Z,14Z)); PC(20:3(5Z,8Z,11Z)/20:4(5Z,8Z,11Z,14Z)); PC(20:3(5Z,8Z,11Z)/20:4(8Z,11Z,14Z,17Z)); PC(20:3(5Z,8Z,11Z)/20:5(5Z,8Z,11Z,14Z,17Z)); PC(20:3(5Z,8Z,11Z)/22:0); PC(20:3(5Z,8Z,11Z)/22:1(13Z)); PC(20:3(5Z,8Z,11Z)/22:2(13Z,16Z)); PC(20:3(5Z,8Z,11Z)/22:4(7Z,10Z,13Z,16Z)); PC(20:3(5Z,8Z,11Z)/22:5(4Z,7Z,10Z,13Z,16Z)); PC(20:3(5Z,8Z,11Z)/22:5(7Z,10Z,13Z,16Z,19Z)); PC(20:3(5Z,8Z,11Z)/22:6(4Z,7Z,10Z,13Z,16Z,19Z)); PC(20:3(5Z,8Z,11Z)/24:0); PC(20:3(5Z,8Z,11Z)/24:1(15Z)); PC(20:3(5Z,8Z,11Z)/P-16:0); PC(20:3(5Z,8Z,11Z)/P-18:0); PC(20:3(5Z,8Z,11Z)/P-18:1(11Z)); PC(20:3(5Z,8Z,11Z)/P-18:1(9Z)); PC(20:3(8Z,11Z,14Z)/14:0); PC(20:3(8Z,11Z,14Z)/14:1(9Z)); PC(20:3(8Z,11Z,14Z)/15:0); PC(20:3(8Z,11Z,14Z)/16:0); PC(20:3(8Z,11Z,14Z)/16:1(9Z)); PC(20:3(8Z,11Z,14Z)/18:0); PC(20:3(8Z,11Z,14Z)/18:1(11Z)); PC(20:3(8Z,11Z,14Z)/18:1(9Z)); PC(20:3(8Z,11Z,14Z)/18:2(9Z,12Z)); PC(20:3(8Z,11Z,14Z)/18:3(6Z,9Z,12Z)); PC(20:3(8Z,11Z,14Z)/18:3(9Z,12Z,15Z)); PC(20:3(8Z,11Z,14Z)/18:4(6Z,9Z,12Z,15Z)); PC(20:3(8Z,11Z,14Z)/20:0); PC(20:3(8Z,11Z,14Z)/20:2(11Z,14Z)); PC(20:3(8Z,11Z,14Z)/20:3(5Z,8Z,11Z)); PC(20:3(8Z,11Z,14Z)/20:3(8Z,11Z,14Z)); PC(20:3(8Z,11Z,14Z)/20:4(5Z,8Z,11Z,14Z)); PC(20:3(8Z,11Z,14Z)/20:4(8Z,11Z,14Z,17Z)); PC(20:3(8Z,11Z,14Z)/20:5(5Z,8Z,11Z,14Z,17Z)); PC(20:3(8Z,11Z,14Z)/22:0); PC(20:3(8Z,11Z,14Z)/22:1(13Z)); PC(20:3(8Z,11Z,14Z)/22:2(13Z,16Z)); PC(20:3(8Z,11Z,14Z)/22:4(7Z,10Z,13Z,16Z)); PC(20:3(8Z,11Z,14Z)/22:5(4Z,7Z,10Z,13Z,16Z)); PC(20:3(8Z,11Z,14Z)/22:5(7Z,10Z,13Z,16Z,19Z)); PC(20:3(8Z,11Z,14Z)/22:6(4Z,7Z,10Z,13Z,16Z,19Z)); PC(20:3(8Z,11Z,14Z)/24:0); PC(20:3(8Z,11Z,14Z)/24:1(15Z)); PC(20:3(8Z,11Z,14Z)/P-16:0); PC(20:3(8Z,11Z,14Z)/P-18:0); PC(20:3(8Z,11Z,14Z)/P-18:1(11Z)); PC(20:3(8Z,11Z,14Z)/P-18:1(9Z)); PC(20:4(5Z,8Z,11Z,14Z)/14:0); PC(20:4(5Z,8Z,11Z,14Z)/14:1(9Z)); PC(20:4(5Z,8Z,11Z,14Z)/15:0); PC(20:4(5Z,8Z,11Z,14Z)/16:0); PC(20:4(5Z,8Z,11Z,14Z)/16:1(9Z)); PC(20:4(5Z,8Z,11Z,14Z)/18:0); PC(20:4(5Z,8Z,11Z,14Z)/18:1(11Z)); PC(20:4(5Z,8Z,11Z,14Z)/18:1(9Z)); PC(20:4(5Z,8Z,11Z,14Z)/18:2(9Z,12Z)); PC(20:4(5Z,8Z,11Z,14Z)/18:3(6Z,9Z,12Z)); PC(20:4(5Z,8Z,11Z,14Z)/18:3(9Z,12Z,15Z)); PC(20:4(5Z,8Z,11Z,14Z)/18:4(6Z,9Z,12Z,15Z)); PC(20:4(5Z,8Z,11Z,14Z)/20:0); PC(20:4(5Z,8Z,11Z,14Z)/20:1(11Z)); PC(20:4(5Z,8Z,11Z,14Z)/20:2(11Z,14Z)); PC(20:4(5Z,8Z,11Z,14Z)/20:3(5Z,8Z,11Z)); PC(20:4(5Z,8Z,11Z,14Z)/20:3(8Z,11Z,14Z)); PC(20:4(5Z,8Z,11Z,14Z)/20:4(5Z,8Z,11Z,14Z)); PC(20:4(5Z,8Z,11Z,14Z)/20:4(8Z,11Z,14Z,17Z)); PC(20:4(5Z,8Z,11Z,14Z)/20:5(5Z,8Z,11Z,14Z,17Z)); PC(20:4(5Z,8Z,11Z,14Z)/22:0); PC(20:4(5Z,8Z,11Z,14Z)/22:1(13Z)); PC(20:4(5Z,8Z,11Z,14Z)/22:2(13Z,16Z)); PC(20:4(5Z,8Z,11Z,14Z)/22:4(7Z,10Z,13Z,16Z)); PC(20:4(5Z,8Z,11Z,14Z)/22:5(4Z,7Z,10Z,13Z,16Z)); PC(20:4(5Z,8Z,11Z,14Z)/22:5(7Z,10Z,13Z,16Z,19Z)); PC(20:4(5Z,8Z,11Z,14Z)/22:6(4Z,7Z,10Z,13Z,16Z,19Z)); PC(20:4(5Z,8Z,11Z,14Z)/24:0); PC(20:4(5Z,8Z,11Z,14Z)/24:1(15Z)); PC(20:4(5Z,8Z,11Z,14Z)/P-16:0); PC(20:4(5Z,8Z,11Z,14Z)/P-18:0); PC(20:4(5Z,8Z,11Z,14Z)/P-18:1(11Z)); PC(20:4(5Z,8Z,11Z,14Z)/P-18:1(9Z)); PC(20:4(8Z,11Z,14Z,17Z)/14:0); PC(20:4(8Z,11Z,14Z,17Z)/14:1(9Z)); PC(20:4(8Z,11Z,14Z,17Z)/15:0); PC(20:4(8Z,11Z,14Z,17Z)/16:0); PC(20:4(8Z,11Z,14Z,17Z)/16:1(9Z)); PC(20:4(8Z,11Z,14Z,17Z)/18:0); PC(20:4(8Z,11Z,14Z,17Z)/18:1(11Z)); PC(20:4(8Z,11Z,14Z,17Z)/18:1(9Z)); PC(20:4(8Z,11Z,14Z,17Z)/18:2(9Z,12Z)); PC(20:4(8Z,11Z,14Z,17Z)/18:3(6Z,9Z,12Z)); PC(20:4(8Z,11Z,14Z,17Z)/18:3(9Z,12Z,15Z)); PC(20:4(8Z,11Z,14Z,17Z)/18:4(6Z,9Z,12Z,15Z)); PC(20:4(8Z,11Z,14Z,17Z)/20:0); PC(20:4(8Z,11Z,14Z,17Z)/20:1(11Z)); PC(20:4(8Z,11Z,14Z,17Z)/20:2(11Z,14Z)); PC(20:4(8Z,11Z,14Z,17Z)/20:3(5Z,8Z,11Z)); PC(20:4(8Z,11Z,14Z,17Z)/20:3(8Z,11Z,14Z)); PC(20:4(8Z,11Z,14Z,17Z)/20:4(5Z,8Z,11Z,14Z)); PC(20:4(8Z,11Z,14Z,17Z)/20:4(8Z,11Z,14Z,17Z)); PC(20:4(8Z,11Z,14Z,17Z)/20:5(5Z,8Z,11Z,14Z,17Z)); PC(20:4(8Z,11Z,14Z,17Z)/22:0); PC(20:4(8Z,11Z,14Z,17Z)/22:1(13Z)); PC(20:4(8Z,11Z,14Z,17Z)/22:2(13Z,16Z)); PC(20:4(8Z,11Z,14Z,17Z)/22:4(7Z,10Z,13Z,16Z)); PC(20:4(8Z,11Z,14Z,17Z)/22:5(4Z,7Z,10Z,13Z,16Z)); PC(20:4(8Z,11Z,14Z,17Z)/22:5(7Z,10Z,13Z,16Z,19Z)); PC(20:4(8Z,11Z,14Z,17Z)/22:6(4Z,7Z,10Z,13Z,16Z,19Z)); PC(20:4(8Z,11Z,14Z,17Z)/24:0); PC(20:4(8Z,11Z,14Z,17Z)/24:1(15Z)); PC(20:4(8Z,11Z,14Z,17Z)/P-16:0); PC(20:4(8Z,11Z,14Z,17Z)/P-18:0); PC(20:4(8Z,11Z,14Z,17Z)/P-18:1(11Z)); PC(20:4(8Z,11Z,14Z,17Z)/P-18:1(9Z)); PC(20:5(5Z,8Z,11Z,14Z,17Z)/14:0); PC(20:5(5Z,8Z,11Z,14Z,17Z)/14:1(9Z)); PC(20:5(5Z,8Z,11Z,14Z,17Z)/15:0); PC(20:5(5Z,8Z,11Z,14Z,17Z)/16:0); PC(20:5(5Z,8Z,11Z,14Z,17Z)/16:1(9Z)); PC(20:5(5Z,8Z,11Z,14Z,17Z)/18:0); PC(20:5(5Z,8Z,11Z,14Z,17Z)/18:1(11Z)); PC(20:5(5Z,8Z,11Z,14Z,17Z)/18:1(9Z)); PC(20:5(5Z,8Z,11Z,14Z,17Z)/18:2(9Z,12Z)); PC(20:5(5Z,8Z,11Z,14Z,17Z)/18:3(6Z,9Z,12Z)); PC(20:5(5Z,8Z,11Z,14Z,17Z)/18:3(9Z,12Z,15Z)); PC(20:5(5Z,8Z,11Z,14Z,17Z)/18:4(6Z,9Z,12Z,15Z)); PC(20:5(5Z,8Z,11Z,14Z,17Z)/20:0); PC(20:5(5Z,8Z,11Z,14Z,17Z)/20:1(11Z)); PC(20:5(5Z,8Z,11Z,14Z,17Z)/20:2(11Z,14Z)); PC(20:5(5Z,8Z,11Z,14Z,17Z)/20:3(5Z,8Z,11Z)); PC(20:5(5Z,8Z,11Z,14Z,17Z)/20:3(8Z,11Z,14Z)); PC(20:5(5Z,8Z,11Z,14Z,17Z)/20:4(5Z,8Z,11Z,14Z)); PC(20:5(5Z,8Z,11Z,14Z,17Z)/20:4(8Z,11Z,14Z,17Z)); PC(20:5(5Z,8Z,11Z,14Z,17Z)/20:5(5Z,8Z,11Z,14Z,17Z)); PC(20:5(5Z,8Z,11Z,14Z,17Z)/22:0); PC(20:5(5Z,8Z,11Z,14Z,17Z)/22:1(13Z)); PC(20:5(5Z,8Z,11Z,14Z,17Z)/22:2(13Z,16Z)); PC(20:5(5Z,8Z,11Z,14Z,17Z)/22:4(7Z,10Z,13Z,16Z)); PC(20:5(5Z,8Z,11Z,14Z,17Z)/22:5(4Z,7Z,10Z,13Z,16Z)); PC(20:5(5Z,8Z,11Z,14Z,17Z)/22:5(7Z,10Z,13Z,16Z,19Z)); PC(20:5(5Z,8Z,11Z,14Z,17Z)/22:6(4Z,7Z,10Z,13Z,16Z,19Z)); PC(20:5(5Z,8Z,11Z,14Z,17Z)/24:0); PC(20:5(5Z,8Z,11Z,14Z,17Z)/24:1(15Z)); PC(20:5(5Z,8Z,11Z,14Z,17Z)/P-16:0); PC(20:5(5Z,8Z,11Z,14Z,17Z)/P-18:0); PC(20:5(5Z,8Z,11Z,14Z,17Z)/P-18:1(11Z)); PC(20:5(5Z,8Z,11Z,14Z,17Z)/P-18:1(9Z)); PC(22:0/14:0); PC(22:0/14:1(9Z)); PC(22:0/15:0); PC(22:0/16:0); PC(22:0/16:1(9Z)); PC(22:0/18:0); PC(22:0/18:1(11Z)); PC(22:0/18:1(9Z)); PC(22:0/18:2(9Z,12Z)); PC(22:0/18:3(6Z,9Z,12Z)); PC(22:0/18:3(9Z,12Z,15Z)); PC(22:0/18:4(6Z,9Z,12Z,15Z)); PC(22:0/20:0); PC(22:0/20:1(11Z)); PC(22:0/20:2(11Z,14Z)); PC(22:0/20:3(5Z,8Z,11Z)); PC(22:0/20:3(8Z,11Z,14Z)); PC(22:0/20:4(5Z,8Z,11Z,14Z)); PC(22:0/20:4(8Z,11Z,14Z,17Z)); PC(22:0/20:5(5Z,8Z,11Z,14Z,17Z)); PC(22:0/22:0)